One subsystem of 888727.210 (emmamglass/PATHGENN), a genome-scale metabolic model of Eubacterium sulci ATCC 35585: 35 reactions and 15 genes.
The model file names no subsystems; reactions are grouped by the subsystem or pathway that their identifiers have in BiGG, VMH, KEGG or MetaCyc, so a group may be only a fragment of its pathway.
Identifiers like euu:ADJ67_03685 are KEGG genes, often of other species, which seem to stand in for this genome's matching genes.

1. Acyl-Coenzyme A Ligase, EC 6.2.1.3
   Palmitate + ATP + CoA -> Palmitoyl-CoA + PPi + AMP + H+  (cytosol)
   Genes: euu:ADJ67_03685 or fgo:C4N16_05650 or euu:ADJ67_00015 or bha:BH2006 or euu:ADJ67_04875

2. Fatty-Acyl-Acp Hydrolase (N-C8:0), EC 3.1.2.-, 3.1.2.14
   H2O + Octanoyl-ACP <-> octanoate + H+ + ACP  (cytosol)
   Genes: euu:ADJ67_01900

3. 3-oxo-hexanoyl-[acyl-carrier protein] synthase, EC 2.3.1.179, 2.3.1.180, 2.3.1.41
   Butyryl-ACP + Malonyl-acyl-carrierprotein- <-> CO2 + 3-Oxohexanoyl-[acp] + ACP  (cytosol)
   Genes: euu:ADJ67_02990

4. 3-Hydroxyhexanoyl-[Acyl-Carrier Protein] Reductase, EC 1.1.1.100, 2.3.1.85, 2.3.1.86
   D-3-Hydroxyhexanoyl-[acp] + NADP <-> NADPH + 3-Oxohexanoyl-[acp]  (cytosol)
   Genes: euu:ADJ67_02985 or euu:ADJ67_02875

5. 3-oxoacyl-[acyl-carrier-protein] synthase, EC 2.3.1.179, 2.3.1.180, 2.3.1.41
   Myristoyl-ACP + Malonyl-acyl-carrierprotein- <-> 3-oxohexadecanoyl-acp + CO2 + ACP  (cytosol)
   Genes: euu:ADJ67_02990

6. (3R)-3-Hydroxypalmitoyl-[acyl-carrier-protein]:NADP+ oxidoreductase, EC 1.1.1.100, 2.3.1.85, 2.3.1.86
   R-3-hydroxypalmitoyl-acyl-carrierprotein- + NADP + 2 H+ <-> NADPH + 3-oxohexadecanoyl-acp  (cytosol)
   Genes: euu:ADJ67_02985 or euu:ADJ67_02875

7. 3-oxo-decanoyl-[acyl-carrier protein] synthase, EC 2.3.1.179, 2.3.1.180, 2.3.1.41
   Octanoyl-ACP + Malonyl-acyl-carrierprotein- <-> 3-oxodecanoyl-acp + CO2 + ACP  (cytosol)
   Genes: euu:ADJ67_02990

8. (3R)-3-Hydroxydecanoyl-[acyl-carrier-protein]:NADP+ oxidoreductase, EC 1.1.1.100, 2.3.1.85, 2.3.1.86
   (R)-3-Hydroxydecanoyl-[acyl-carrier protein] + NADP <-> NADPH + H+ + 3-oxodecanoyl-acp  (cytosol)
   Genes: euu:ADJ67_02985 or euu:ADJ67_02875

9. Beta-Ketoacyl-Acp Synthetase, EC 2.3.1.179, 2.3.1.180, 2.3.1.41
   Dodecanoyl-ACP + Malonyl-acyl-carrierprotein- <-> 3-oxotetradecanoyl-acp + CO2 + ACP  (cytosol)
   Genes: euu:ADJ67_02990

10. 3-Oxo-Meristoyl-[Acyl-Carrier Protein] Reductase, EC 1.1.1.100, 2.3.1.85, 2.3.1.86
   NADP + HMA <-> NADPH + 3-oxotetradecanoyl-acp  (cytosol)
   Genes: euu:ADJ67_02985 or euu:ADJ67_02875

11. 3-oxo-octanoyl-[acyl-carrier protein] synthase, EC 2.3.1.179, 2.3.1.180, 2.3.1.41
   Hexanoyl-ACP + H+ + Malonyl-acyl-carrierprotein- <-> 3-oxooctanoyl-acp + CO2 + ACP  (cytosol)
   Genes: euu:ADJ67_02990

12. (3R)-3-Hydroxyoctanoyl-[acyl-carrier-protein]:NADP+ oxidoreductase, EC 1.1.1.100, 2.3.1.85, 2.3.1.86
   (R)-3-Hydroxyoctanoyl-[acyl-carrier protein] + NADP <-> NADPH + H+ + 3-oxooctanoyl-acp  (cytosol)
   Genes: euu:ADJ67_02985 or euu:ADJ67_02875

13. Acetoacetyl-[Acyl-Carrier Protein] Synthase, EC 2.3.1.179, 2.3.1.180, 2.3.1.41
   Acetyl-ACP + Malonyl-acyl-carrierprotein- <-> Acetoacetyl-ACP + CO2 + ACP  (cytosol)
   Genes: euu:ADJ67_02990

14. (3R)-3-Hydroxybutanoyl-[acyl-carrier protein]:NADP+ oxidoreductase, EC 1.1.1.100, 2.3.1.85, 2.3.1.86
   (R)-3-Hydroxybutanoyl-[acyl-carrier protein] + NADP <-> NADPH + Acetoacetyl-ACP  (cytosol)
   Genes: euu:ADJ67_02985 or euu:ADJ67_02875

15. 3-oxo-dodecanoyl-[acyl-carrier protein] synthase, EC 2.3.1.179, 2.3.1.180, 2.3.1.41
   Decanoyl-ACP + Malonyl-acyl-carrierprotein- <-> 3-oxododecanoyl-acp + CO2 + ACP  (cytosol)
   Genes: euu:ADJ67_02990

16. 3-Oxo-Dodecanoyl-[Acyl-Carrier Protein] Reductase, EC 1.1.1.100, 2.3.1.85, 2.3.1.86
   D-3-Hydroxydodecanoyl-[acp] + NADP <-> NADPH + 3-oxododecanoyl-acp  (cytosol)
   Genes: euu:ADJ67_02985 or euu:ADJ67_02875

17. 3-Oxoacyl-[Acyl-Carrier-Protein] Synthase Homolog, EC 2.3.1.-, 2.3.1.179, 2.3.1.41
   hexadecanoyl-acp + H+ + Malonyl-acyl-carrierprotein- <-> 3-Oxostearoyl-[acp] + CO2 + ACP  (cytosol)
   Genes: euu:ADJ67_02990

18. Fatty-Acyl-Acp Hydrolase (N-C10:0), EC 3.1.2.-, 3.1.2.14
   H2O + Decanoyl-ACP <-> Decanoate + H+ + ACP  (cytosol)
   Genes: euu:ADJ67_01900

19. 3.1.2.21-RXN, EC 3.1.2.14
   H2O + Dodecanoyl-ACP <-> ddca + H+ + ACP  (cytosol)
   Genes: euu:ADJ67_01900

20. FabD, EC 2.3.1.39, 2.3.1.85, 2.3.1.86
   Malonyl-CoA + H+ + ACP <-> CoA + Malonyl-acyl-carrierprotein-  (cytosol)
   Genes: euu:ADJ67_02980

21. 2enoyl-acp reductase (c4:0), EC 1.3.1.9, 2.3.1.86
   NAD + Butyryl-ACP <-> But-2-enoyl-[acyl-carrier protein] + NADH + 2 H+  (cytosol)
   Genes: euu:ADJ67_02970

22. Crotonoyl-[Acyl-Carrier-Protein] Hydratase, EC 4.2.1.58
   (R)-3-Hydroxybutanoyl-[acyl-carrier protein] <-> H2O + But-2-enoyl-[acyl-carrier protein]  (cytosol)
   Genes: euu:ADJ67_02995

23. C-acyltransferase(decarboxylating, oxoacyl- and enoyl-reducing), EC 1.3.1.9, 2.3.1.86
   NAD + Myristoyl-ACP <-> (2E)-Tetradecenoyl-[acp] + NADH + 2 H+  (cytosol)
   Genes: euu:ADJ67_02970

24. Fatty-Acid Synthase, EC 2.3.1.85, 2.3.1.86, 4.2.1.59
   HMA <-> H2O + (2E)-Tetradecenoyl-[acp]  (cytosol)
   Genes: euu:ADJ67_02995

25. Trans Dodec-2-Enoyl-[Acp] Reductase, EC 1.3.1.9, 2.3.1.86
   NAD + Dodecanoyl-ACP <-> (2E)-Dodecenoyl-[acp] + NADH + 2 H+  (cytosol)
   Genes: euu:ADJ67_02970

26. Fatty-Acid Synthase, EC 2.3.1.85, 2.3.1.86, 4.2.1.58
   D-3-Hydroxydodecanoyl-[acp] <-> H2O + (2E)-Dodecenoyl-[acp]  (cytosol)
   Genes: euu:ADJ67_02995

27. 2enoyl-acp reductase (c16:0), EC 1.3.1.9, 2.3.1.86
   NAD + hexadecanoyl-acp <-> (2E)-Hexadecenoyl-[acp] + NADH + H+  (cytosol)
   Genes: euu:ADJ67_02970

28. Fatty-Acid Synthase, EC 2.3.1.85, 2.3.1.86, 4.2.1.61
   2 H+ + R-3-hydroxypalmitoyl-acyl-carrierprotein- <-> H2O + (2E)-Hexadecenoyl-[acp]  (cytosol)
   Genes: euu:ADJ67_02995

29. Trans Oct-2-Enoyl-[Acp] Reductase, EC 1.3.1.9, 2.3.1.86
   NAD + Octanoyl-ACP <-> (2E)-Octenoyl-[acp] + NADH + H+  (cytosol)
   Genes: euu:ADJ67_02970

30. Fatty-Acid Synthase, EC 2.3.1.85, 2.3.1.86, 4.2.1.58
   (R)-3-Hydroxyoctanoyl-[acyl-carrier protein] <-> H2O + (2E)-Octenoyl-[acp]  (cytosol)
   Genes: euu:ADJ67_02995

31. 2enoyl-acp reductase (c10:0), EC 1.3.1.9, 2.3.1.86
   NAD + Decanoyl-ACP <-> (2E)-Decenoyl-[acp] + NADH + 2 H+  (cytosol)
   Genes: euu:ADJ67_02970

32. Fatty-Acid Synthase, EC 2.3.1.85, 2.3.1.86, 4.2.1.58
   (R)-3-Hydroxydecanoyl-[acyl-carrier protein] <-> H2O + H+ + (2E)-Decenoyl-[acp]  (cytosol)
   Genes: euu:ADJ67_02995

33. Trans Hex-2-Enoyl-[Acp]-Reductase, EC 1.3.1.9, 2.3.1.86
   NAD + Hexanoyl-ACP <-> (2E)-Hexenoyl-[acp] + NADH + H+  (cytosol)
   Genes: euu:ADJ67_02970

34. Fatty-Acid Synthase, EC 2.3.1.85, 2.3.1.86, 4.2.1.58
   D-3-Hydroxyhexanoyl-[acp] <-> H2O + (2E)-Hexenoyl-[acp]  (cytosol)
   Genes: euu:ADJ67_02995

35. ACCOACr, EC 6.4.1.2
   ATP + Acetyl-CoA + H2CO3 -> ADP + Phosphate + H+ + Malonyl-CoA  (cytosol)
   Genes: euu:ADJ67_02955 or euu:ADJ67_02950 or lfr:LC40_0226

Genes: euu:ADJ67_02990, euu:ADJ67_03685, fgo:C4N16_05650, euu:ADJ67_00015, bha:BH2006, euu:ADJ67_04875, euu:ADJ67_01900, euu:ADJ67_02970, euu:ADJ67_02980, euu:ADJ67_02955, euu:ADJ67_02950, lfr:LC40_0226, euu:ADJ67_02985, euu:ADJ67_02875, euu:ADJ67_02995

Subsystem: Fatty acid biosynthesis